KBase model GCF_000196015.1: Glyoxylate and dicarboxylate metabolism
Organism: Cupriavidus metallidurans CH34
20 reactions and 41 genes.
The model file names no subsystems; reactions are grouped by the subsystem or pathway that their identifiers have in BiGG, VMH, KEGG or MetaCyc, so a group may be only a fragment of its pathway.

- (R)-3-Hydroxybutanoyl-CoA <-> H2O + Crotonyl-CoA in the cytosol. (3R)-3-Hydroxybutanoyl-CoA hydro-lyase (EC 4.2.1.55), encoded by RMET_RS13080. KEGG R03027.
- NAD + Glycerate <-> NADH + H+ + Tartronate semialdehyde in the cytosol. (R)-Glycerate:NAD+ oxidoreductase (EC 1.1.1.60), encoded by RMET_RS08210 and RMET_RS17335 and RMET_RS22975 and RMET_RS14155 and RMET_RS22835. KEGG R01745.
- Hydroxypyruvate <-> Tartronate semialdehyde in the cytosol. hydroxypyruvate aldose-ketose-isomerase (EC 5.3.1.22), encoded by RMET_RS09205 and RMET_RS17330. KEGG R01394.
- NADP + Glycerate <-> NADPH + H+ + Tartronate semialdehyde in the cytosol. (R)-Glycerate:NADP+ oxidoreductase (EC 1.1.1.60), encoded by RMET_RS08210 and RMET_RS17335 and RMET_RS22975 and RMET_RS14155 and RMET_RS22835. KEGG R01747.
- Isocitrate <-> Succinate + Glyoxalate in the cytosol. isocitrate glyoxylate-lyase (succinate-forming) (EC 4.1.3.1), encoded by RMET_RS24350 and RMET_RS06980. KEGG R00479.
- NADP + Glycolate <-> NADPH + Glyoxalate + H+ in the cytosol. Glycolate:NADP+ oxidoreductase (EC 1.1.1.26, 1.1.1.79), encoded by RMET_RS12270. KEGG R00465.
- NAD + Glycolate <-> NADH + Glyoxalate + H+ in the cytosol. Glycolate:NAD+ oxidoreductase (EC 1.1.1.26, 1.1.1.29, 1.1.99.14), encoded by RMET_RS12270. KEGG R00717.
- H2O + NAD + Glyoxalate <-> NADH + 2 H+ + Oxalate in the cytosol. aldehyde dehydrogenase (glyoxylate, NAD), encoded by RMET_RS28325 and RMET_RS26265 and RMET_RS09510 and RMET_RS08165 and RMET_RS20515 and RMET_RS24920 and RMET_RS03415 and RMET_RS00805 and RMET_RS27685 and RMET_RS22830.
- 2 Glyoxalate + H+ -> CO2 + Tartronate semialdehyde in the cytosol. glyoxylate carboxy-lyase (dimerizing; tartronate-semialdehyde-forming) (EC 4.1.1.47), encoded by RMET_RS17325. KEGG R00013.
- 4-Hydroxy-2-oxoglutarate <-> Pyruvate + Glyoxalate in the cytosol. 4-hydroxy-2-oxoglutarate glyoxylate-lyase (pyruvate-forming) (EC 4.1.3.16, 4.1.3.42), encoded by RMET_RS24500. KEGG R00470.
- Tartrate -> H2O + Oxaloacetate in the cytosol. (R,R)-tartrate hydro-lyase (oxaloacetate-forming) (EC 4.2.1.32), encoded by RMET_RS27965 or RMET_RS27970. KEGG R00339.
- NADP + (R)-3-Hydroxybutanoyl-CoA <-> NADPH + H+ + Acetoacetyl-CoA in the cytosol. (R)-3-Hydroxybutanoyl-CoA:NADP+ oxidoreductase (EC 1.1.1.36), encoded by RMET_RS26235 and RMET_RS06845 and RMET_RS06725 and RMET_RS06735. KEGG R01977.
- 2 H2O2 -> 2 H2O + O2 in the cytosol. hydrogen-peroxide:hydrogen-peroxide oxidoreductase (EC 1.11.1.21, 1.11.1.6), encoded by RMET_RS28605 and RMET_RS27470. KEGG R00009.
- NAD + Tartrate <-> NADH + H+ + Oxaloglycolate in the cytosol. tartrate dehydrogenase (EC 1.1.1.93), encoded by RMET_RS02045. KEGG R06180.
- NAD + meso-Tartrate <-> NADH + H+ + Oxaloglycolate in the cytosol. meso-Tartaric acid:NAD+ oxidoreductase (EC 1.1.1.93), encoded by RMET_RS02045. KEGG R02545.
- H2O + 10-Formyltetrahydrofolate -> Formate + H+ + Tetrahydrofolate in the cytosol. 10-Formyltetrahydrofolate amidohydrolase (EC 3.5.1.10), encoded by RMET_RS11225. KEGG R00944.
- NAD + Formate -> NADH + CO2 in the cytosol. Formate:NAD+ oxidoreductase (EC 1.17.1.9, 1.2.1.2), encoded by RMET_RS05655 or RMET_RS15780 or (RMET_RS02810 and RMET_RS05660 and RMET_RS13830). KEGG R00519.
- H2O + 2-Phosphoglycolate -> Phosphate + Glycolate in the cytosol. 2-Phosphoglycolate phosphohydrolase (EC 3.1.3.18), encoded by RMET_RS15930 and RMET_RS07615. KEGG R01334.
- O2 + Glycolate -> H2O2 + Glyoxalate in the cytosol. Glycolate:oxygen 2-oxidoreductase (EC 1.1.3.15), encoded by RMET_RS14665. KEGG R00475.
- H2O + NAD + Glycolaldehyde -> NADH + 2 H+ + Glycolate in the cytosol. glycolaldehyde:NAD+ oxidoreductase (EC 1.2.1.21), no gene assigned. KEGG R01333.